SW620_Zielinski_2017_core (PhysiCelldFBA/dfba_sbml_models): genome-scale metabolic model of Homo sapiens
File SW620_Zielinski_2017_core.sbml in the GitHub repository PhysiCelldFBA/dfba_sbml_models.

The model has 382 reactions, 360 metabolites and 414 genes. Metabolites by compartment: cytosol 186, mitochondrion 89, extracellular space 34, endoplasmic reticulum 29, peroxisome 21, t 1.
The model file names no subsystems; reactions are grouped by the subsystem or pathway that their identifiers have in BiGG, VMH, KEGG or MetaCyc, so a group may be only a fragment of its pathway.

Subsystems (reactions, genes):
- Transport, extracellular: 38, 52
- Exchange and demand reactions: 35, 0
- Transport, Mitochondrial: 27, 22
- Valine, leucine, and isoleucine metabolism: 21, 22
- Reactions with no subsystem: 21, 15
- Nucleotide Salvage Pathway: 17, 14
- Cholesterol metabolism: 15, 14
- Purine and Pyrimidine Biosynthesis: 14, 12
- Tryptophan metabolism: 12, 13
- Transport, Peroxisomal: 12, 0
- Glycerophospholipid metabolism: 12, 15
- Glycolysis / Gluconeogenesis: 12, 41
- Transport, Endoplasmic Reticular: 11, 0
- Citric Acid Cycle: 10, 18
- Urea cycle/amino group metabolism: 8, 6
- Pentose phosphate pathway: 8, 9
- Transport: 7, 16
- Lysine metabolism: 6, 7
- Steroid biosynthesis: 6, 7
- Sphingolipid metabolism: 5, 5
- Alanine and Aspartate Metabolism: 5, 6
- R Group Synthesis: 5, 0
- Folate Metabolism: 5, 6
- Oxidative Phosphorylation: 5, 56
- Tyrosine metabolism: 4, 4
- Triacylglycerol Synthesis: 4, 11
- Arginine and proline metabolism: 4, 4
- Glutamate metabolism: 4, 6
- Fatty acid elongation: 4, 2
- Glycine, serine and threonine metabolism: 4, 5
- Glycine and Serine Metabolism: 4, 5
- Starch and sucrose metabolism: 3, 5
- Tetrahydrobiopterin: 2, 2
- Fatty acid oxidation: 2, 3
- Anaplerotic Reactions: 2, 2
- Pyruvate metabolism: 2, 3
- Nucleotides: 2, 2
- Transport, mitochondria: 2, 0
- Exchange/demand reaction: 1, 0
- Propanoate metabolism: 1, 1
- Membrane Lipid Metabolism: 1, 2
- IMP Biosynthesis: 1, 1
- Fatty Acid Metabolism: 1, 1
- Cofactor and Prosthetic Group Biosynthesis: 1, 1
- Pyrimidine Biosynthesis: 1, 1
- Fatty acid synthesis: 1, 4
- Fatty acid activation: 1, 1
- Methane metabolism: 1, 1
- Proline Metabolism: 1, 0
- Galactose metabolism: 1, 1
- Nitrogen metabolism: 1, 9
- Cell Envelope Biosynthesis: 1, 2
- Inositol phosphate metabolism: 1, 1
- Alternate Carbon Metabolism: 1, 2
- Tyr, Phe, Trp Biosynthesis: 1, 1
- Transport, Glycosomal: 1, 0
- Purine synthesis: 1, 1
- Histidine metabolism: 1, 3
- Tyrosine, Tryptophan, and Phenylalanine Metabolism: 1, 1
- Biomass and maintenance functions: 1, 0

Biomass reaction biomass_reaction: 0.587929 L-Alanine [cytosol] + 0.38028 L-Arginine [cytosol] + 0.323313 L-Asparagine [cytosol] + 0.261396 L-Aspartate [cytosol] + 35 ATP [cytosol] + 0.000624253 cardiolipin (homo sapiens) [cytosol] + 0.0334353 CTP [cytosol] + 0.00103217 diacylglycerol (homo sapiens) [cytosol] + 0.0145575 dATP [cytosol] + 0.00976962 dCTP [cytosol] + 0.0097481 dGTP [cytosol] + 0.0145463 dTTP [cytosol] + 0.319051 L-Glutamine [cytosol] + 0.387401 L-Glutamate [cytosol] + 0.504294 Glycine [cytosol] + 0.0344792 glycogen, structure 2 (glycogenin-1,6-{7[1,4-Glc], 4[1,4-Glc]}) [cytosol] + 0.055967 GTP [cytosol] + 35 H2O [cytosol] + 0.00829323 Hexadecanoate (n-C16:0) [cytosol] + 0.00331542 Hexadecenoate (n-C16:1) [cytosol] + 0.319813 L-Isoleucine [cytosol] + 0.548692 L-Leucine [cytosol] + 0.00247033 lysophosphatidylcholine (homo sapiens) [cytosol] + 0.552717 L-Lysine [cytosol] + 0.00145589 monoacylglycerol 2 (homo sapiens) [cytosol] + 0.00496087 octadecanoate (n-C18:0) [cytosol] + 0.0280855 octadecenoate (n-C18:1) [cytosol] + 0.0106446 phosphatidic acid (homo sapiens) [cytosol] + 0.0050159 phosphatidylinositol (homo sapiens) [cytosol] + 0.0228784 Phosphatidylcholine (homo sapiens) [cytosol] + 0.0182112 phosphatidylethanolamine (homo sapiens) [cytosol] + 0.170743 L-Phenylalanine [cytosol] + 0.00680845 phosphatidylserine (homo sapiens) [cytosol] + 0.385852 L-Serine [cytosol] + 0.0102153 sphingomyelin (homo sapiens) [cytosol] + 0.378004 L-Threonine [cytosol] + 0.0398475 L-Tryptophan [cytosol] + 0.150141 L-Tyrosine [cytosol] + 0.063323 UTP [cytosol] + 0.385554 L-Valine [cytosol] + 0.23785 L-Proline [mitochondrion] + 0.0291851 Cholesterol [endoplasmic reticulum] + 0.0249167 cholesterol ester [endoplasmic reticulum] => 35 ADP [cytosol] + 35 H+ [cytosol] + 35 Phosphate [cytosol]